AGORA 1.03 Desulfovibrio desulfuricans subsp. desulfuricans DSM 642: Pyrimidine catabolism
Organism: Desulfovibrio desulfuricans subsp. desulfuricans DSM 642
13 reactions and 8 genes.

- dCMP + H2O + H+ <-> dUMP + Ammonium in the cytosol. DCMP Deaminase (EC 3.5.4.12), encoded by g.207114.CDS.1207.
- dUMP + H2O -> Deoxyuridine + phosphate in the cytosol. 5-Nucleotidase (dUMP) (EC 3.1.3.5, 3.1.3.89), encoded by g.207114.CDS.1271 or g.207114.CDS.1421.
- 5,6-dihydrouracil + H2O -> N-carbamoyl-beta-alaninate + H+ in the cytosol. Dihydropyrimidinase (5, 6-Dihydrouracil) (EC 3.5.2.2), encoded by g.207114.CDS.1573.
- N-carbamoyl-beta-alaninate + H2O + 2 H+ -> beta-alanine + CO2 + Ammonium in the cytosol. B-Ureidopropionase (EC 3.5.1.6), encoded by g.207114.CDS.1002.
- 5,6-dihydrothymine + H2O -> 3-Ureidoisobutyrate + H+ in the cytosol. Dihydropyrimidinase (Dihydrothymine) (EC 3.5.2.2), encoded by g.207114.CDS.1573.
- 3-Ureidoisobutyrate + H2O + 2 H+ -> D-3-Amino-isobutanoate + CO2 + Ammonium in the cytosol. Beta-Ureidopropionase (D-3-Amino-Isobutanoate Forming), encoded by g.207114.CDS.1002.
- dUTP + H2O -> dUMP + H+ + Diphosphate in the cytosol. DUTP Diphosphatase (EC 3.6.1.-, 3.6.1.23, 3.6.1.9), encoded by g.207114.CDS.608 or g.207114.CDS.1304.
- H2O + UMP -> phosphate + Uridine in the cytosol. 5-Nucleotidase (UMP) (EC 3.1.3.5), encoded by g.207114.CDS.1271.
- dCMP + H2O -> Deoxycytidine + phosphate in the cytosol. 5-Nucleotidase (dCMP) (EC 3.1.3.5, 3.1.3.89), encoded by g.207114.CDS.1271.
- Deoxycytidine + H2O + H+ -> Deoxyuridine + Ammonium in the cytosol. Deoxycytidine Deaminase (EC 3.5.4.5), encoded by g.207114.CDS.1344.
- CMP + H2O -> Cytidine + phosphate in the cytosol. 5-Nucleotidase (CMP) (EC 3.1.3.5, 3.1.3.91), encoded by g.207114.CDS.1271.
- Cytidine + H2O + H+ -> Ammonium + Uridine in the cytosol. Cytidine Deaminase (EC 3.5.4.5), encoded by g.207114.CDS.1344.
- dTMP + H2O -> phosphate + Thymidine in the cytosol. 5-Nucleotidase (dTMP) (EC 3.1.3.35, 3.1.3.5, 3.1.3.89), encoded by g.207114.CDS.1271.

Genes: g.207114.CDS.1002, g.207114.CDS.1344, g.207114.CDS.1207, g.207114.CDS.1573, g.207114.CDS.608, g.207114.CDS.1304, g.207114.CDS.1271, g.207114.CDS.1421